SRR9206397.asm1 (Gibbons-Lab/2021_microbiome_course_data): Reactions with no subsystem
Organism: an organism or community that the file does not name
45 reactions and 33 genes.

- NADH + Phenylacetaldehyde <-> NAD+ + Phenylethyl alcohol in the cytosol. Aryl alcohol dehydrogenase, encoded by k141_24_17.
- 3'-Phosphoadenylylselenate + Reduced thioredoxin -> 2 H+ + Adenosine 3',5'-bisphosphate + Selenite + Oxidized thioredoxin in the cytosol. Phosphoadenylyl selenate reductase  thioredoxin, encoded by k141_30_11 or k141_78_68.
- 5-amino-1-(5-phospho-D-ribosyl)imidazole + S-Adenosyl-L-methionine -> 4-Amino-2-methyl-5-phosphomethylpyrimidine + Carbon monoxide + 5'-Deoxyadenosine + Formate + H+ + L-Methionine in the cytosol. Phosphomethylpyrimidine synthase, encoded by k141_52_55.
- 4-Amino-2-methyl-5-phosphomethylpyrimidine + ATP -> 2-Methyl-4-amino-5-hydroxymethylpyrimidine diphosphate + ADP + H+ in the cytosol. 4-amino-5-hydroxymethyl-2-methylpyrimidine 5-phosphotransferase (ATP), no gene assigned.
- 0.000223 10-Formyltetrahydrofolate + 0.513689 L-Alanine + 0.000223 S-Adenosyl-L-methionine + 0.295792 L-Arginine + 0.241055 L-Asparagine + 0.241055 L-Aspartate + 54.1248 ATP + 0.005205 Calcium + 0.005205 Chloride + 0.000576 CoA + 0.0001 Co2+ + 0.133508 CTP + 0.000709 Copper + 0.09158 L-Cysteine + 0.026166 DATP + 0.027017 DCTP + 0.027017 DGTP + 0.026166 DTTP + 0.000223 FAD + 0.006715 Fe2+ + 0.007808 Iron (Fe3+) + 0.26316 L-Glutamine + 0.26316 L-Glutamate + 0.612638 Glycine + 0.215096 GTP + 48.6015 H2O + 0.094738 L-Histidine + 0.290529 L-Isoleucine + 0.195193 Potassium + 0.450531 L-Leucine + 0.343161 L-Lysine + 0.153686 L-Methionine + 0.008675 Magnesium + 0.000223 5,10-Methylenetetrahydrofolate + 0.000691 Manganese + 0.0001 Menaquinol 8 + 0.001831 NAD+ + 0.000447 NADP+ + 0.185265 L-Phenylalanine + 0.221055 L-Proline + 0.000223 Pyridoxal 5'-phosphate + 0.000223 Riboflavin C17H20N4O6 + 0.215792 L-Serine + 0.004338 Sulfate + 0.000223 5,6,7,8-Tetrahydrofolate + 0.000223 Thiamine diphosphate + 0.253687 L-Threonine + 0.056843 L-Tryptophan + 0.137896 L-Tyrosine + 0.1 Undecaprenyl-diphospho-N-acetylmuramoyl-(N-acetylglucosamine)-L-ala-D-glu-meso-2,6-diaminopimeloyl-D-ala-D-ala + 0.144104 UTP + 0.423162 L-Valine + 0.000341 Zinc -> 53.95 ADP + 53.95 H+ + 53.9457 Phosphate + 0.773903 Diphosphate in the cytosol. Biomass reaction, no gene assigned.
- Chorismate + Ammonia -> Anthranilate + H2O + Pyruvate in the cytosol. Anthranilate synthase (NH3), encoded by k141_47_69 and k141_47_70.
- 2 H+ + Pyruvate + Thiamine diphosphate -> 2-(alpha-Hydroxyethyl)thiamine diphosphate + CO2 in the cytosol. Pyruvate acetaldehydetransferase (decarboxylating), encoded by k141_75_63.
- 2-(alpha-Hydroxyethyl)thiamine diphosphate + 2-Oxobutanoate -> (S)-2-Aceto-2-hydroxybutanoate + H+ + Thiamine diphosphate in the cytosol. 2-aceto-2-hydroxybutanoate synthase, encoded by k141_75_63.
- 2-(alpha-Hydroxyethyl)thiamine diphosphate <-> Acetaldehyde + Thiamine diphosphate in the cytosol. PDC, no gene assigned.
- 2-(alpha-Hydroxyethyl)thiamine diphosphate + Pyruvate -> (S)-2-Acetolactate + H+ + Thiamine diphosphate in the cytosol. Acetolactate synthase, encoded by k141_75_63.
- 2 H+ + NADH + Ammonia + Pyruvate -> L-Alanine + H2O + NAD+ in the cytosol. L-alanine dehydrogenase, encoded by k141_138_46.
- L-Aspartate + H2O + O2 -> Hydrogen peroxide + H+ + Ammonia + Oxaloacetate in the cytosol. L-aspartate oxidase (deaminating; oxaloacetate), encoded by k141_154_25.
- 2 Hydrogen peroxide -> 2 H2O + O2 in the periplasm. Catalase  periplasm, encoded by k141_32_19.
- ATP + Ammonia + UTP -> ADP + CTP + H+ + Phosphate in the cytosol. CTP synthase (NH3), encoded by k141_47_9.
- N2-Formyl-N1-(5-phospho-D-ribosyl)glycinamide + 2 H+ + 5,6,7,8-Tetrahydrofolate -> N1-(5-Phospho-D-ribosyl)glycinamide + H2O + 5,10-Methenyltetrahydrofolate in the cytosol. FGFT, encoded by k141_33_115 or k141_52_122.
- Flavodoxin (oxidized) - obsolete + H+ + NADPH -> Flavodoxin (reduced) - obsolete + NADP+ in the cytosol. Flavodoxin reductase (NADPH) (EC 1.19.1.1), encoded by k141_47_84 or k141_78_15.
- D-Galactose <-> Alpha D galactose in the cytosol. Aldose 1 epimerase, encoded by k141_50_6.
- Alpha D galactose + ATP -> ADP + Alpha-D-Galactose 1-phosphate + H+ in the cytosol. Galactokinase, encoded by k141_50_8.
- ATP + L-Glutamate + Ammonia -> ADP + L-Glutamine + Phosphate in the cytosol. Glutamine synthetase, encoded by k141_150_8 or k141_47_60.
- ATP + L-Glutamate + TRNA (Glu) -> AMP + L-Glutamyl-tRNA(Glu) + Diphosphate in the cytosol. Glutamyl tRNA synthetase, encoded by k141_25_98.
- L-Histidinol + NAD+ -> 2 H+ + L-Histidinal + NADH in the cytosol. Histidinol dehydrogenase, encoded by k141_78_86.
- H2O + L-Histidinal + NAD+ -> H+ + L-Histidine + NADH in the cytosol. Histidinal dehydrogenase, encoded by k141_78_86.
- H2O + 4 Porphobilinogen -> 4 H+ + Hydroxymethylbilane + 4 Ammonia in the cytosol. Hydroxymethylbilane synthase, no gene assigned.
- 2-C-methyl-D-erythritol 2,4-cyclodiphosphate + 2 Reduced ferredoxin + H+ -> 2 Oxidized ferredoxin + 1-hydroxy-2-methyl-2-(E)-butenyl 4-diphosphate + H2O in the cytosol. 2C-methyl-D-erythritol 2,4 cyclodiphosphate dehydratase (FRDX), encoded by k141_145_57.
- Hydrogen peroxide + H+ + NADH -> 2 H2O + NAD+ in the cytosol. NADH peroxidase (EC 1.11.1.1), encoded by k141_145_93 or (k141_109_3 and k141_109_4).
- H+ + NADH + O2 -> Hydrogen peroxide + NAD+ in the cytosol. NADH oxidase (EC 1.6.3.1, 1.6.3.3), encoded by k141_145_93.
- H+ + O-Succinylbenzoyl-CoA -> 1,4-Dihydroxy-2-naphthoyl-CoA + H2O in the cytosol. Naphthoate synthase a, encoded by k141_55_4.
- 1,4-Dihydroxy-2-naphthoyl-CoA + H2O -> CoA + 1,4-Dihydroxy-2-naphthoate + H+ in the cytosol. Naphthoate synthase b, no gene assigned.
- NAD+ + O-Phospho-4-hydroxy-L-threonine -> 2-Amino-3-oxo-4-phosphonooxybutyrate + H+ + NADH in the cytosol. Pyrodoxine-5-phosphate synthase a, encoded by k141_153_20.
- 2-Amino-3-oxo-4-phosphonooxybutyrate + H+ -> 3-Amino-2-oxopropyl phosphate + CO2 in the cytosol. Pyrodoxine-5-phosphate synthase b, no gene assigned.
- 3-Amino-2-oxopropyl phosphate + 1-deoxy-D-xylulose 5-phosphate <-> 2 H2O + H+ + Pyridoxine 5'-phosphate + Phosphate in the cytosol. Pyrodoxine-5-phosphate synthase c, encoded by k141_81_78.
- Farnesyl diphosphate + 4 Isopentenyl diphosphate -> All-trans-Heptaprenyl diphosphate + 4 Diphosphate in the cytosol. Prenyl transferase, encoded by k141_39_36.
- C'-(3-Indolyl)-glycerol 3-phosphate -> Glyceraldehyde 3-phosphate + Indole in the cytosol. Tryptophan synthase, encoded by k141_47_68 and k141_47_74.
- Indole + L-Serine <-> H2O + L-Tryptophan in the cytosol. Tryptophan synthase, encoded by k141_47_68 and k141_47_74.
- Indolepyruvate + L-Phenylalanine <-> Phenylpyruvate + L-Tryptophan in the cytosol. Aromatic amino acid aminotransferase phenylalanine, encoded by k141_117_69.
- 4-Methyl-2-oxopentanoate + L-Phenylalanine <-> L-Leucine + Phenylpyruvate in the cytosol. Aromatic amino acid aminotransferase phenylalanine, encoded by k141_117_69.
- 4-Methyl-2-oxopentanoate + L-Tryptophan <-> Indolepyruvate + L-Leucine in the cytosol. Aromatic amino acid aminotransferase tryptophan, encoded by k141_117_69.
- (S)-3-Methyl-2-oxopentanoate + L-Tryptophan <-> L-Isoleucine + Indolepyruvate in the cytosol. Aromatic amino acid aminotransferase tryptophan, encoded by k141_117_69.
- (S)-3-Methyl-2-oxopentanoate + L-Phenylalanine <-> L-Isoleucine + Phenylpyruvate in the cytosol. Aromatic amino acid aminotransferase phenylalanine, encoded by k141_117_69.
- (S)-3-Methyl-2-oxopentanoate + L-Tyrosine <-> 3-(4-Hydroxyphenyl)pyruvate + L-Isoleucine in the cytosol. Aromatic amino acid aminotransferase tyrosine, encoded by k141_117_69.
- 4-Methyl-2-oxopentanoate + L-Tyrosine <-> 3-(4-Hydroxyphenyl)pyruvate + L-Leucine in the cytosol. Aromatic amino acid aminotransferase tyrosine, encoded by k141_117_69.
- Phenylpyruvate + L-Tyrosine <-> 3-(4-Hydroxyphenyl)pyruvate + L-Phenylalanine in the cytosol. Aromatic amino acid aminotransferase tyrosine, encoded by k141_117_69.
- Indolepyruvate + L-Tyrosine <-> 3-(4-Hydroxyphenyl)pyruvate + L-Tryptophan in the cytosol. Aromatic amino acid aminotransferase tyrosine, encoded by k141_117_69.
- Glyoxylate + 2 H+ + NADH + Ammonia -> Glycine + H2O + NAD+ in the cytosol. Glycine oxidoreductase (NADH), encoded by k141_138_46.
- Glycine + H2O + O2 -> Glyoxylate + Hydrogen peroxide + H+ + Ammonia in the cytosol. Glycine oxidase, encoded by k141_52_56.